Cardiolipin Biosynthesis CL(18:2(9Z,12Z)/22:5(7Z,10Z,13Z,16Z,19Z)/20:5(5Z,8Z,11Z,14Z,17Z)/16:0) (SMP0659334)

Organism: Rattus norvegicus
Category: Metabolite Pathway / Metabolic

Description:
Cardiolipin (CL) is an important component of the inner mitochondrial membrane where it constitutes about 20% of the total lipid composition. It is essential for the optimal function of numerous enzymes that are involved in mitochondrial energy metabolism (Wikipedia). Cardiolipin biosynthesis occurs mainly in the mitochondria, but there also exists an alternative synthesis route for CDP-diacylglycerol that takes place in the endoplasmic reticulum. This second route may supplement this pathway. All membrane-localized enzymes are coloured dark green in the image. First, dihydroxyacetone phosphate (or glycerone phosphate) from glycolysis is used by the cytosolic enzyme glycerol-3-phosphate dehydrogenase [NAD(+)] to synthesize sn-glycerol 3-phosphate. Second, the mitochondrial outer membrane enzyme glycerol-3-phosphate acyltransferase esterifies an acyl-group to the sn-1 position of sn-glycerol 3-phosphate to form 1-acyl-sn-glycerol 3-phosphate (lysophosphatidic acid or LPA). Third, the enzyme 1-acyl-sn-glycerol-3-phosphate acyltransferase converts LPA into phosphatidic acid (PA or 1,2-diacyl-sn-glycerol 3-phosphate) by esterifying an acyl-group to the sn-2 position of the glycerol backbone. PA is then transferred to the inner mitochondrial membrane to continue cardiolipin synthesis. Fourth, magnesium-dependent phosphatidate cytidylyltransferase catalyzes the conversion of PA into CDP-diacylglycerol. Fifth, CDP-diacylglycerol--glycerol-3-phosphate 3-phosphatidyltransferase synthesizes phosphatidylglycerophosphate (PGP). Sixth, phosphatidylglycerophosphatase and protein-tyrosine phosphatase dephosphorylates PGP to form phosphatidylglycerol (PG). Last, cardiolipin synthase catalyzes the synthesis of cardiolipin by transferring a phosphatidyl group from a second CDP-diacylglycerol to PG. It requires a divalent metal cation cofactor.

References:
PMID 15057822, PMID 22673903, PMID 15489334, PMID 15632090